Thioredoxin Pathway (SMP0356025)

Organism: Afipia birgiae 34632
Category: Metabolite Pathway / Metabolic
Propagated by homology from SMP0002094

Summary
Thioredoxins are a class of proteins that are used in redox reactions, and are found in all living organisms. In humans, they respond to reactive oxygen species, while in plants they are important for growth, photosynthesis, flowering and seed formation. In E. coli, thioredoxins catalyze a number of redox reactions, and are important in stress response, as well as other functions. In this pathway, oxidized thioredoxin is reduced by thioredoxin reductase, in order to form reduced thioredoxin. This reaction also uses NADPH as a cofactor. Reduced thioredoxin then, as part of a redox reaction, acts as the oxidizing agent and converts an oxidized electron acceptor into a reduced electron acceptor. This then produces oxidized thioredoxin, which can be further reduced and reused in other redox reactions.